Valine, leucine, and isoleucine metabolism in an organism or community that the file does not name
Subsystem of NP_bin_2_pep (JianfengLiu1/Biohydrogen_GEMs_iMeta), a genome-scale metabolic model of an organism or community that the file does not name. It holds 3 reactions and 3 genes.
The model file names no subsystems; reactions are grouped by the subsystem or pathway that their identifiers have in BiGG, VMH, KEGG or MetaCyc, so a group may be only a fragment of its pathway.

1. MB2CFO
   Flavin adenine dinucleotide oxidized + 2-methylbutanoyl-CoA -> Trans-2-Methylbut-2-enoyl-CoA + Flavin adenine dinucleotide reduced + 4 H+  (cytosol)
   Genes: NP_bin_2_GM001042

2. L-threonine deaminase (THRD_L), EC 4.3.1.19
   L-Threonine -> 2-Oxobutanoate + Ammonium  (cytosol)
   Genes: NP_bin_2_GM000241

3. Valine-pyruvate aminotransferase (VPAMTr), EC 2.6.1.66
   3-Methyl-2-oxobutanoate + L-Alanine <-> Pyruvate + L-Valine  (cytosol)
   Genes: NP_bin_2_GM000668

Genes: NP_bin_2_GM001042, NP_bin_2_GM000241, NP_bin_2_GM000668